One subsystem of Buchnera_aphidicola_str._APS_(Acyrthosiphon_pisum)_SEED_model (dengxiao01/model_contorl), a genome-scale metabolic model of Buchnera aphidicola str. APS (Acyrthosiphon pisum): 3 reactions and 2 genes.
The model file names no subsystems; reactions are grouped by the subsystem or pathway that their identifiers have in BiGG, VMH, KEGG or MetaCyc, so a group may be only a fragment of its pathway.

1. mnxr145582c3, EC 2.1.1.13
   (6S)-5,6,7,8-tetrahydrofolate + L-methionine <-> (6S)-5-methyl-5,6,7,8-tetrahydrofolate + L-homocysteine  (cytoplasm)

2. mnxr145603c3, EC 2.1.1.14
   tetrahydropteroyltri-L-glutamate + L-methionine <-> L-homocysteine + 5-methyltetrahydropteroyltri-L-glutamate  (cytoplasm)
   Genes: peg.39

3. mnxr188373c3, EC 2.5.1.6
   ATP + L-methionine + H2O -> (S)-S-adenosyl-L-methionine + diphosphate + phosphate  (cytoplasm)
   Genes: peg.391

Genes: peg.39, peg.391

Subsystem: Methionine Metabolism